E. coli wt5h (JBEI/jqmm): Putative Transporters
Organism: Escherichia coli str. K-12 substr. MG1655
20 reactions and 20 genes.

reaction | equation | compartment | EC | gene rule | PMID
ACACt2: Acetoacetate transport via proton symport | Acetoacetate [extracellular space] + H [extracellular space] <-> Acetoacetate [cytosol] + H [cytosol] | several | - | atoE [b2223] | -
ALAt2r: L alanine reversible transport via proton symport | L Alanine [extracellular space] + H [extracellular space] <-> L Alanine [cytosol] + H [cytosol] | several | - | yaaJ [b0007] or cycA [b4208] | -
ALLTNt2r: Allantoin transport in via proton symport | Allantoin [extracellular space] + H [extracellular space] <-> Allantoin [cytosol] + H [cytosol] | several | - | allW [b0511] | -
ARGORNt7: Arginine/ornithine antiporter | Ornithine [cytosol] + L Arginine [extracellular space] <-> L Arginine [cytosol] + Ornithine [extracellular space] | several | - | ydgI [b1605] | -
BUTt2r: Butyrate transport via proton symport, reversible | Butyrate n C40 [extracellular space] + H [extracellular space] <-> Butyrate n C40 [cytosol] + H [cytosol] | several | - | atoE [b2223] | -
CHLabc: Choline transport via ABC system | ATP [cytosol] + H2O [cytosol] + Choline [extracellular space] -> ADP [cytosol] + Choline [cytosol] + H [cytosol] + Phosphate [cytosol] | several | - | yehW [b2128] and yehX [b2129] and yehY [b2130] and osmF [b2131] | -
CYNTt2: Cyanate transport via proton symport | Cyanate CNO [extracellular space] + H [extracellular space] -> Cyanate CNO [cytosol] + H [cytosol] | several | - | cynX [b0341] | -
GALCTt2r: D-galactarte transport via proton symport, reversible | D Galactarate [extracellular space] + H [extracellular space] <-> D Galactarate [cytosol] + H [cytosol] | several | - | garP [b3127] | -
GLCRt2r: D-glucarate transport via proton symport, reversible | D Glucarate [extracellular space] + H [extracellular space] <-> D Glucarate [cytosol] + H [cytosol] | several | - | garP [b3127] or gudP [b2789] | -
GLUABUTt7: 4-aminobutyrate/glutamate antiport | 4 Aminobutanoate [cytosol] + L Glutamate [extracellular space] <-> L Glutamate [cytosol] + 4 Aminobutanoate [extracellular space] | several | - | gadC [b1492] | -
GLYBabc: Glycine betaine transport via ABC system | ATP [cytosol] + H2O [cytosol] + Glycine betaine [extracellular space] -> ADP [cytosol] + Glycine betaine [cytosol] + H [cytosol] + Phosphate [cytosol] | several | - | yehW [b2128] and yehX [b2129] and yehY [b2130] and osmF [b2131] | -
GLYBt2r: Glycine betaine transport via proton symport, reversible | Glycine betaine [extracellular space] + H [extracellular space] <-> Glycine betaine [cytosol] + H [cytosol] | several | - | yeaV [b1801] | -
GUAt2 | Guanine [extracellular space] + H [extracellular space] -> Guanine [cytosol] + H [cytosol] | several | - | xanP [b3654] | -
HCINNMt2r: 3-hydroxycinnamic acid transport via proton symport, reversible | 3 hydroxycinnamic acid [extracellular space] + H [extracellular space] <-> 3 hydroxycinnamic acid [cytosol] + H [cytosol] | several | - | mhpT [b0353] | -
HPPPNt2r: 3-(3-hydroxyphenyl)propionate transport via proton symport, reversible | 3 3 hydroxy phenyl propionate [extracellular space] + H [extracellular space] <-> 3 3 hydroxy phenyl propionate [cytosol] + H [cytosol] | several | - | mhpT [b0353] | -
PPPNt2r: 3-phenylpropionate transport via proton symport, reversible | H [extracellular space] + Phenylpropanoate [extracellular space] <-> H [cytosol] + Phenylpropanoate [cytosol] | several | - | hcaT [b2536] | -
URAt2r | H [extracellular space] + Uracil [extracellular space] <-> H [cytosol] + Uracil [cytosol] | several | - | rutG [b1006] | -
XANt2: Xanthine transport in via proton symport | H [extracellular space] + Xanthine [extracellular space] -> H [cytosol] + Xanthine [cytosol] | several | - | xanP [b3654] | -
SUCCabc: Succinate transport via ABC system | ATP [cytosol] + H2O [cytosol] + Succinate [extracellular space] -> ADP [cytosol] + H [cytosol] + Phosphate [cytosol] + Succinate [cytosol] | several | - | yiaO [b3579] | -
TARTRt7: Tartrate/succinate antiporter | Succinate [cytosol] + L tartrate [extracellular space] <-> L tartrate [cytosol] + Succinate [extracellular space] | several | - | ttdT [b3063] | -